A KEGG organism pathway
Organism: Phototrophicus methaneseepsis (Prokaryotes > Bacteria > Chloroflexota > Phototrophicus) (part 5 of 6)
Projected from a reference pathway through KEGG orthologs, so not all of it need apply to this organism.

Further reactions:
- 4-Hydroxybutanoic acid <=> 4-Hydroxybutyryl-CoA. 4-Hydroxybutanoic acid + Acetyl-CoA <=> 4-Hydroxybutyryl-CoA + Acetate (R05336, EC 2.8.3.-). Catalysed by 4-hydroxybutyrate CoA-transferase: G4Y79_10290.
- 2-Hydroxy-6-oxoocta-2,4,7-trienoate <=> 3-Vinylcatechol. 3-Vinylcatechol + Oxygen <=> 2-Hydroxy-6-oxoocta-2,4,7-trienoate (R05404, EC 1.13.11.2). Catalysed by catechol 2,3-dioxygenase: G4Y79_23765.
- (S)-Methylmalonate semialdehyde <=> Propanoyl-CoA. (S)-Methylmalonate semialdehyde + CoA + NAD+ <=> Propanoyl-CoA + CO2 + NADH + H+ (R00935, EC 1.2.1.27). Catalysed by malonate-semialdehyde dehydrogenase (acetylating) / methylmalonate-semialdehyde dehydrogenase: G4Y79_05455.
- (S)-Methylmalonate semialdehyde <=> Methylmalonate. (S)-Methylmalonate semialdehyde + NAD+ + H2O <=> Methylmalonate + NADH + H+ (R03869, EC 1.2.1.3). Catalysed by aldehyde dehydrogenase (NAD+): G4Y79_06815.
- 2-Methylpropanoyl-CoA <=> [Dihydrolipoyllysine-residue (2-methylpropanoyl)transferase] S-(2-methylpropanoyl)dihydrolipoyllysine. 2-Methylpropanoyl-CoA + Enzyme N6-(dihydrolipoyl)lysine <=> CoA + [Dihydrolipoyllysine-residue (2-methylpropanoyl)transferase] S-(2-methylpropanoyl)dihydrolipoyllysine (R02662, EC 2.3.1.168). Catalysed by 2-oxoisovalerate dehydrogenase E2 component (dihydrolipoyl transacylase): G4Y79_20275.
- 2-Phenylacetamide <=> Phenylacetic acid. 2-Phenylacetamide + H2O <=> Phenylacetic acid + Ammonia (R02540, EC 3.5.1.4). Catalysed by amidase: G4Y79_03270.
- Demethyldecarbamoylnovobiocin <=> Decarbamoylnovobiocin. Demethyldecarbamoylnovobiocin + S-Adenosyl-L-methionine <=> Decarbamoylnovobiocin + S-Adenosyl-L-homocysteine (R06771, EC 2.1.1.285). Catalysed by demethyldecarbamoylnovobiocin O-methyltransferase: G4Y79_24100.
- Mandelonitrile <=> Prunasin. Prunasin + H2O <=> Mandelonitrile + D-Glucose (R02558, EC 3.2.1.21). Catalysed by beta-glucosidase: G4Y79_06775, G4Y79_09985, G4Y79_10110, G4Y79_10115; beta-glucosidase: G4Y79_14450.
- Prunasin <=> Amygdalin. Prunasin + D-Glucose <=> Amygdalin + H2O (R02985, EC 3.2.1.21). Catalysed by beta-glucosidase: G4Y79_06775, G4Y79_09985, G4Y79_10110, G4Y79_10115; beta-glucosidase: G4Y79_14450.
- Isoquercitrin <=> Rutin. Rutin + H2O <=> Isoquercitrin + beta-L-Rhamnose (R13063, EC 3.2.1.40). Catalysed by alpha-L-rhamnosidase: G4Y79_07250, G4Y79_09980, G4Y79_11580.
- Quercetin <=> Isoquercitrin. Isoquercitrin + H2O <=> Quercetin + beta-D-Glucose (R13065, EC 3.2.1.21). Catalysed by beta-glucosidase: G4Y79_06775, G4Y79_09985, G4Y79_10110, G4Y79_10115; beta-glucosidase: G4Y79_14450.
- Itaconate <=> Itaconyl-CoA. ATP + Itaconate + CoA <=> ADP + Orthophosphate + Itaconyl-CoA (R02404, EC 6.2.1.5). Catalysed by succinyl-CoA synthetase alpha subunit: sucD; succinyl-CoA synthetase beta subunit: sucC.
- Glycerone phosphate <=> Methylglyoxal. Glycerone phosphate <=> Methylglyoxal + Orthophosphate (R01016, EC 4.2.3.3). Catalysed by methylglyoxal synthase: G4Y79_19045.
- 2-Deoxy-5-keto-D-gluconic acid 6-phosphate <=> 2-Deoxy-5-keto-D-gluconic acid. 2-Deoxy-5-keto-D-gluconic acid + ATP <=> 2-Deoxy-5-keto-D-gluconic acid 6-phosphate + ADP (R05661, EC 2.7.1.92). Catalysed by 5-dehydro-2-deoxygluconokinase: iolC (G4Y79_16910).
- D-Fructose 6-phosphate <=> D-Fructose 1,6-bisphosphate. Diphosphate + D-Fructose 6-phosphate <=> Orthophosphate + D-Fructose 1,6-bisphosphate (R00764, EC 2.7.1.90). Catalysed by ATP-dependent phosphofructokinase / diphosphate-dependent phosphofructokinase: G4Y79_04220.
- D-Ribulose 5-phosphate <=> D-Ribulose. ATP + D-Ribulose <=> ADP + D-Ribulose 5-phosphate (R01526, EC 2.7.1.16). Catalysed by L-ribulokinase: G4Y79_00875.
- GTP <=> Guanosine 3'-diphosphate 5'-triphosphate. ATP + GTP <=> AMP + Guanosine 3'-diphosphate 5'-triphosphate (R00429, EC 2.7.6.5). Catalysed by GTP diphosphokinase / guanosine-3',5'-bis(diphosphate) 3'-diphosphatase: G4Y79_17315.
- Guanosine 3',5'-bis(diphosphate) <=> GDP. Guanosine 3',5'-bis(diphosphate) + H2O <=> GDP + Diphosphate (R00336, EC 3.1.7.2). Catalysed by GTP diphosphokinase / guanosine-3',5'-bis(diphosphate) 3'-diphosphatase: G4Y79_17315.
- GDP <=> GTP. GTP + Pyruvate <=> GDP + Phosphoenolpyruvate (R00430, EC 2.7.1.40). Catalysed by pyruvate kinase: G4Y79_09005, pyk.
- GTP <=> 3',5'-Cyclic GMP. GTP <=> 3',5'-Cyclic GMP + Diphosphate (R00434, EC 4.6.1.1). Catalysed by adenylate cyclase: G4Y79_09030; adenylate cyclase, class 2: G4Y79_19445.
- Guanine <=> GMP. GMP + Diphosphate <=> Guanine + 5-Phospho-alpha-D-ribose 1-diphosphate (R01229, EC 2.4.2.22, 2.4.2.8). Catalysed by hypoxanthine phosphoribosyltransferase: hpt (G4Y79_13440); xanthine phosphoribosyltransferase: xpt (G4Y79_05905).
- Xanthine <=> Xanthosine 5'-phosphate. Xanthosine 5'-phosphate + Diphosphate <=> Xanthine + 5-Phospho-alpha-D-ribose 1-diphosphate (R02142, EC 2.4.2.22, 2.4.2.8). Catalysed by hypoxanthine phosphoribosyltransferase: hpt; xanthine phosphoribosyltransferase: xpt.
- Xanthosine 5'-phosphate <=> Xanthosine. Xanthosine 5'-phosphate + H2O <=> Xanthosine + Orthophosphate (R02719, EC 3.1.3.5). Catalysed by 5'/3'-nucleotidase: surE.
- Xanthosine <=> Xanthine. Xanthosine + Orthophosphate <=> Xanthine + alpha-D-Ribose 1-phosphate (R02297, EC 2.4.2.1). Catalysed by purine-nucleoside phosphorylase: G4Y79_17540.
- dGTP <=> dGMP. dGTP + H2O <=> dGMP + Diphosphate (R01855, EC 3.6.1.-). Catalysed by XTP/dITP diphosphohydrolase: rdgB (G4Y79_00940).
- dGTP <=> Deoxyguanosine. dGTP + H2O <=> Deoxyguanosine + Triphosphate (R01856, EC 3.1.5.1). Catalysed by dGTPase: G4Y79_14730.
- Deoxyguanosine <=> dGMP. dGMP + H2O <=> Deoxyguanosine + Orthophosphate (R01968, EC 3.1.3.5). Catalysed by 5'/3'-nucleotidase: surE.
- Deoxyguanosine <=> Guanine. Deoxyguanosine + Orthophosphate <=> Guanine + 2-Deoxy-D-ribose 1-phosphate (R01969, EC 2.4.2.1). Catalysed by purine-nucleoside phosphorylase: G4Y79_17540.
- Tetrahydrofolate <=> 10-Formyltetrahydrofolate. 10-Formyltetrahydrofolate + H2O <=> Formate + Tetrahydrofolate (R00944, EC 3.5.1.10). Catalysed by formyltetrahydrofolate deformylase: purU (G4Y79_18210).
- Tetrahydrofolate <=> Folinic acid. Folinic acid + L-Glutamate <=> Tetrahydrofolate + N-Formyl-L-glutamate (R03189, EC 2.1.2.5). Catalysed by glutamate formiminotransferase / 5-formyltetrahydrofolate cyclo-ligase: ftcD.
- Folinic acid <=> 5,10-Methenyltetrahydrofolate. ATP + Folinic acid + H+ <=> ADP + Orthophosphate + 5,10-Methenyltetrahydrofolate (R02301, EC 6.3.3.2). Catalysed by glutamate formiminotransferase / 5-formyltetrahydrofolate cyclo-ligase: ftcD.
- Tetrahydrofolate <=> 10-Formyltetrahydrofolate. L-Methionyl-tRNA + 10-Formyltetrahydrofolate <=> Tetrahydrofolate + N-Formylmethionyl-tRNA (R03940, EC 2.1.2.9). Catalysed by methionyl-tRNA formyltransferase: G4Y79_17925.
- Tetrahydrofolate <=> 5,10-Methenyltetrahydrofolate. 5'-Phosphoribosylglycinamide + 5,10-Methenyltetrahydrofolate + H2O <=> 5'-Phosphoribosyl-N-formylglycinamide + Tetrahydrofolate (R04326, EC 2.1.2.2). Catalysed by phosphoribosylglycinamide formyltransferase 1: purN.
- Thiosulfate <=> Sulfite. Thiosulfate + Cyanide ion <=> Sulfite + Thiocyanate (R01931, EC 2.8.1.1). Catalysed by thiosulfate/3-mercaptopyruvate sulfurtransferase: G4Y79_11005.
- AMP <=> Adenosine. ATP + Adenosine <=> ADP + AMP (R00185, EC 2.7.1.20). Catalysed by adenosine kinase: G4Y79_14330.
- Adenosine <=> Adenine. Adenosine + Orthophosphate <=> Adenine + alpha-D-Ribose 1-phosphate (R01561, EC 2.4.2.1). Catalysed by purine-nucleoside phosphorylase: G4Y79_17540; purine-nucleoside/S-methyl-5'-thioadenosine phosphorylase / adenosine deaminase: pgeF.
- ATP <=> 3',5'-Cyclic AMP. ATP <=> 3',5'-Cyclic AMP + Diphosphate (R00089, EC 4.6.1.1). Catalysed by adenylate cyclase: G4Y79_09030; adenylate cyclase, class 2: G4Y79_19445.
- 3',5'-Cyclic AMP <=> AMP. 3',5'-Cyclic AMP + H2O <=> AMP (R00191, EC 3.1.4.53). Catalysed by 3',5'-cyclic-AMP phosphodiesterase: G4Y79_00025.
- dATP <=> dADP. dATP + Pyruvate <=> dADP + Phosphoenolpyruvate (R01138, EC 2.7.1.40). Catalysed by pyruvate kinase: G4Y79_09005, pyk.
- dADP <=> dAMP. ATP + dAMP <=> ADP + dADP (R01547, EC 2.7.4.3). Catalysed by adenylate kinase: G4Y79_10725.
- dAMP <=> Deoxyadenosine. dAMP + H2O <=> Deoxyadenosine + Orthophosphate (R02088, EC 3.1.3.5). Catalysed by 5'/3'-nucleotidase: surE.
- Deoxyadenosine <=> Deoxyinosine. Deoxyadenosine + H2O <=> Deoxyinosine + Ammonia (R02556, EC 3.5.4.4). Catalysed by adenosine deaminase: add.
- Deoxyadenosine <=> Adenine. Deoxyadenosine + Orthophosphate <=> Adenine + 2-Deoxy-D-ribose 1-phosphate (R02557, EC 2.4.2.1). Catalysed by purine-nucleoside phosphorylase: G4Y79_17540.
- Cob(I)yrinate a,c diamide <=> Adenosyl cobyrinate a,c diamide. Cob(I)yrinate a,c diamide + ATP <=> Adenosyl cobyrinate a,c diamide + Triphosphate (R05220, EC 2.5.1.17). Catalysed by cob(I)alamin adenosyltransferase: G4Y79_05910.
- Hypoxanthine <=> Adenine. Adenine + H2O <=> Hypoxanthine + Ammonia (R01244, EC 3.5.4.2). Catalysed by adenine deaminase: ade (G4Y79_07760).
- Hypoxanthine <=> Deoxyinosine. Deoxyinosine + Orthophosphate <=> Hypoxanthine + 2-Deoxy-D-ribose 1-phosphate (R02748, EC 2.4.2.1). Catalysed by purine-nucleoside phosphorylase: G4Y79_17540.
- IMP <=> Hypoxanthine. IMP + Diphosphate <=> Hypoxanthine + 5-Phospho-alpha-D-ribose 1-diphosphate (R01132, EC 2.4.2.8). Catalysed by hypoxanthine phosphoribosyltransferase: hpt.
- Dimethylallyl diphosphate <=> tRNA containing 6-isopentenyladenosine. Dimethylallyl diphosphate + tRNA adenine <=> Diphosphate + tRNA containing 6-isopentenyladenosine (R01122, EC 2.5.1.75). Catalysed by tRNA dimethylallyltransferase: miaA (G4Y79_17180).
- 3-Methyl-2-oxobutanoic acid <=> [Dihydrolipoyllysine-residue (2-methylpropanoyl)transferase] S-(2-methylpropanoyl)dihydrolipoyllysine. 3-Methyl-2-oxobutanoic acid + Enzyme N6-(lipoyl)lysine <=> [Dihydrolipoyllysine-residue (2-methylpropanoyl)transferase] S-(2-methylpropanoyl)dihydrolipoyllysine + CO2 (R01701, EC 1.2.4.4). Catalysed by 2-oxoisovalerate dehydrogenase E1 component subunit alpha: G4Y79_20265; 2-oxoisovalerate dehydrogenase E1 component subunit beta: G4Y79_20270.
- 2-Oxobutanoate <=> 2-(alpha-Hydroxypropyl)thiamine diphosphate. 2-Oxobutanoate + Thiamin diphosphate <=> 2-(alpha-Hydroxypropyl)thiamine diphosphate + CO2 (R10996, EC 1.2.4.4). Catalysed by 2-oxoisovalerate dehydrogenase E1 component subunit alpha: G4Y79_20265; 2-oxoisovalerate dehydrogenase E1 component subunit beta: G4Y79_20270.
- 2-(alpha-Hydroxypropyl)thiamine diphosphate <=> Enzyme N6-(S-propyldihydrolipoyl)lysine. 2-(alpha-Hydroxypropyl)thiamine diphosphate + Enzyme N6-(lipoyl)lysine <=> Enzyme N6-(S-propyldihydrolipoyl)lysine + Thiamin diphosphate (R10997, EC 1.2.4.4). Catalysed by 2-oxoisovalerate dehydrogenase E1 component subunit alpha: G4Y79_20265; 2-oxoisovalerate dehydrogenase E1 component subunit beta: G4Y79_20270.
- (S)-3-Methyl-2-oxopentanoic acid <=> [Dihydrolipoyllysine-residue (2-methylpropanoyl)transferase] S-(2-methylbutanoyl)dihydrolipoyllysine. (S)-3-Methyl-2-oxopentanoic acid + Enzyme N6-(lipoyl)lysine <=> [Dihydrolipoyllysine-residue (2-methylpropanoyl)transferase] S-(2-methylbutanoyl)dihydrolipoyllysine + CO2 (R04225, EC 1.2.4.4). Catalysed by 2-oxoisovalerate dehydrogenase E1 component subunit alpha: G4Y79_20265; 2-oxoisovalerate dehydrogenase E1 component subunit beta: G4Y79_20270.
- (S)-2-Methylbutanoyl-CoA <=> [Dihydrolipoyllysine-residue (2-methylpropanoyl)transferase] S-(2-methylbutanoyl)dihydrolipoyllysine. (S)-2-Methylbutanoyl-CoA + Enzyme N6-(dihydrolipoyl)lysine <=> CoA + [Dihydrolipoyllysine-residue (2-methylpropanoyl)transferase] S-(2-methylbutanoyl)dihydrolipoyllysine (R03174, EC 2.3.1.168). Catalysed by 2-oxoisovalerate dehydrogenase E2 component (dihydrolipoyl transacylase): G4Y79_20275.
- alpha-D-Glucose <=> D-Fructose (R00878, EC 5.3.1.5). Catalysed by xylose isomerase: G4Y79_07915, G4Y79_16695.
- D-Fructose <=> D-Fructose 6-phosphate. ATP + D-Fructose <=> ADP + D-Fructose 6-phosphate (R00760, EC 2.7.1.4). Catalysed by fructokinase: G4Y79_03250.
- D-Fructose 1-phosphate <=> Glycerone phosphate. D-Fructose 1-phosphate <=> Glycerone phosphate + D-Glyceraldehyde (R02568, EC 4.1.2.13). Catalysed by fructose-bisphosphate aldolase, class I: G4Y79_24425.
- alpha-D-Glucose <=> beta-D-Glucose (R01602, EC 5.1.3.3). Catalysed by aldose 1-epimerase: G4Y79_19515.
- beta-D-Glucose <=> beta-D-Glucose 6-phosphate. ATP + beta-D-Glucose <=> ADP + beta-D-Glucose 6-phosphate (R01600, EC 2.7.1.2). Catalysed by glucokinase: G4Y79_06755, G4Y79_17890, G4Y79_20400.
- beta-D-Glucose <=> beta-D-Glucose 6-phosphate. Polyphosphate + beta-D-Glucose <=> Polyphosphate + beta-D-Glucose 6-phosphate (R02187, EC 2.7.1.63). Catalysed by polyphosphate glucokinase: G4Y79_15815.
- CTP <=> CMP. CTP + H2O <=> CMP + Diphosphate (R00515, EC 3.6.1.65, 3.6.1.-). Catalysed by nucleoside triphosphate pyrophosphatase: maf (G4Y79_22955); (d)CTP diphosphatase: G4Y79_08730.
- CMP <=> Cytidine. CMP + H2O <=> Cytidine + Orthophosphate (R00511, EC 3.1.3.5, 3.1.3.-). Catalysed by 5'/3'-nucleotidase: surE; pyrimidine 5'-nucleotidase: G4Y79_07755.
- Cytidine <=> Uridine. Cytidine + H2O <=> Uridine + Ammonia (R01878, EC 3.5.4.5). Catalysed by cytidine deaminase: cdd (G4Y79_00775).
- Uracil <=> Pseudouridine 5'-phosphate. Uracil + D-Ribose 5-phosphate <=> Pseudouridine 5'-phosphate + H2O (R01055, EC 4.2.1.70). Catalysed by pseudouridylate synthase: G4Y79_13300.
- Cytidine <=> Cytosine. Cytidine + Orthophosphate <=> Cytosine + alpha-D-Ribose 1-phosphate (R02296, EC 2.4.2.2). Catalysed by pyrimidine-nucleoside phosphorylase: G4Y79_14355.
- CMP <=> Cytidine. ATP + Cytidine <=> ADP + CMP (R00513, EC 2.7.1.48). Catalysed by uridine kinase: G4Y79_13430, udk (G4Y79_14850).
- CMP <=> Cytidine. UTP + Cytidine <=> UDP + CMP (R00516). Catalysed by uridine kinase: G4Y79_13430, udk.
- CMP <=> Cytidine. GTP + Cytidine <=> GDP + CMP (R00517, EC 2.7.1.48). Catalysed by uridine kinase: G4Y79_13430, udk.
- CMP <=> Cytidine. dATP + Cytidine <=> dADP + CMP (R01548). Catalysed by uridine kinase: G4Y79_13430, udk.
- CMP <=> Cytidine. dGTP + Cytidine <=> dGDP + CMP (R02091). Catalysed by uridine kinase: G4Y79_13430, udk.
- CMP <=> Cytidine. dCTP + Cytidine <=> dCDP + CMP (R02371). Catalysed by uridine kinase: G4Y79_13430, udk.
- CMP <=> Cytidine. dUTP + Cytidine <=> dUDP + CMP (R02372). Catalysed by uridine kinase: G4Y79_13430, udk.
- dCTP <=> dCMP. dCTP + H2O <=> dCMP + Diphosphate (R01668, EC 3.6.1.65). Catalysed by (d)CTP diphosphatase: G4Y79_08730.
- dCTP <=> dUTP. dCTP + H2O <=> dUTP + Ammonia (R02325, EC 3.5.4.13). Catalysed by dCTP deaminase: G4Y79_17830.
- dUDP <=> dUMP. ATP + dUMP <=> ADP + dUDP (R02098, EC 2.7.4.9). Catalysed by dTMP kinase: tmk.
- L-Lysine <=> (3S)-3,6-Diaminohexanoate (R00461, EC 5.4.3.2). Catalysed by lysine 2,3-aminomutase: ablA (G4Y79_07370).
- Glutaryl-CoA <=> Glutaconyl-1-CoA. Glutaryl-CoA + Acceptor <=> Glutaconyl-1-CoA + Reduced acceptor (R05579, EC 1.3.99.32). Catalysed by glutaryl-CoA dehydrogenase (non-decarboxylating): G4Y79_12100.
- L-Serine <=> D-Serine (R00589, EC 5.1.1.10). Catalysed by amino-acid racemase: G4Y79_08270.
- D-Glycerate <=> 2-Hydroxy-3-oxopropanoate. D-Glycerate + NAD+ <=> 2-Hydroxy-3-oxopropanoate + NADH + H+ (R01745, EC 1.1.1.60). Catalysed by 2-hydroxy-3-oxopropionate reductase: G4Y79_04960, G4Y79_15825.
- D-Glycerate <=> 2-Hydroxy-3-oxopropanoate. D-Glycerate + NADP+ <=> 2-Hydroxy-3-oxopropanoate + NADPH + H+ (R01747, EC 1.1.1.60). Catalysed by 2-hydroxy-3-oxopropionate reductase: G4Y79_04960, G4Y79_15825.
- Chitobiose <=> N-Acetyl-D-glucosamine. Chitobiose + H2O <=> 2 N-Acetyl-D-glucosamine (R00022, EC 3.2.1.52). Catalysed by beta-N-acetylhexosaminidase: G4Y79_18245.
- Uroporphyrinogen I <=> Coproporphyrinogen I. Uroporphyrinogen I <=> Coproporphyrinogen I + 4 CO2 (R04972, EC 4.1.1.37). Catalysed by uroporphyrinogen decarboxylase: hemE.
- Protoporphyrin <=> Magnesium protoporphyrin. ATP + Protoporphyrin + Magnesium cation + H2O <=> ADP + Orthophosphate + Magnesium protoporphyrin + 2 H+ (R03877, EC 6.6.1.1). Catalysed by magnesium chelatase subunit I: G4Y79_23745.
- Heme <=> Heme O. Heme + H2O + trans,trans-Farnesyl diphosphate <=> Heme O + Diphosphate (R07411, EC 2.5.1.141). Catalysed by heme o synthase: G4Y79_13885, G4Y79_18875.
- Heme O <=> Heme A. Heme O + H2O + 2 Acceptor <=> Heme A + 2 Reduced acceptor (R07412, EC 1.17.99.9). Catalysed by heme a synthase: G4Y79_13880.
- Hydroxyproline <=> L-1-Pyrroline-3-hydroxy-5-carboxylate. Hydroxyproline + NAD+ <=> L-1-Pyrroline-3-hydroxy-5-carboxylate + NADH + H+ (R03291, EC 1.5.1.2). Catalysed by pyrroline-5-carboxylate reductase: G4Y79_17505.
- Hydroxyproline <=> L-1-Pyrroline-3-hydroxy-5-carboxylate. Hydroxyproline + NADP+ <=> L-1-Pyrroline-3-hydroxy-5-carboxylate + NADPH + H+ (R03293, EC 1.5.1.2). Catalysed by pyrroline-5-carboxylate reductase: G4Y79_17505.
- alpha-D-Ribose 1-phosphate <=> D-Ribose 5-phosphate (R01057, EC 5.4.2.2). Catalysed by phosphomannomutase / phosphoglucomutase: G4Y79_18225.
- UMP <=> UTP. UTP + H2O <=> UMP + Diphosphate (R00662, EC 3.6.1.-). Catalysed by nucleoside triphosphate pyrophosphatase: maf.
- UMP <=> Uridine. UMP + H2O <=> Uridine + Orthophosphate (R00963, EC 3.1.3.5, 3.1.3.-). Catalysed by 5'/3'-nucleotidase: surE; pyrimidine 5'-nucleotidase: G4Y79_07755.
- UMP <=> Uracil. UMP + Diphosphate <=> Uracil + 5-Phospho-alpha-D-ribose 1-diphosphate (R00966, EC 2.4.2.9). Catalysed by uracil phosphoribosyltransferase: upp (G4Y79_15730); pyrimidine operon attenuation protein / uracil phosphoribosyltransferase: G4Y79_18505.
- UMP <=> Uridine. UTP + Uridine <=> UDP + UMP (R00967). Catalysed by uridine kinase: G4Y79_13430, udk.
- UMP <=> Uridine. GTP + Uridine <=> GDP + UMP (R00968, EC 2.7.1.48). Catalysed by uridine kinase: G4Y79_13430, udk.
- UMP <=> Uridine. ITP + Uridine <=> IDP + UMP (R00970). Catalysed by uridine kinase: G4Y79_13430, udk.
- UMP <=> Uridine. dGTP + Uridine <=> dGDP + UMP (R01880). Catalysed by uridine kinase: G4Y79_13430, udk.
- UMP <=> Uridine. dTTP + Uridine <=> dTDP + UMP (R02097). Catalysed by uridine kinase: G4Y79_13430, udk.
- UMP <=> Uridine. dCTP + Uridine <=> dCDP + UMP (R02327). Catalysed by uridine kinase: G4Y79_13430, udk.
- UMP <=> Uridine. dUTP + Uridine <=> dUDP + UMP (R02332). Catalysed by uridine kinase: G4Y79_13430, udk.
- Riboflavin <=> FMN. FMN + H2O <=> Riboflavin + Orthophosphate (R00548, EC 3.1.3.102). Catalysed by FMN hydrolase / 5-amino-6-(5-phospho-D-ribitylamino)uracil phosphatase: G4Y79_04170.
- Thiamin diphosphate <=> Thiamin monophosphate. Thiamin diphosphate + H2O <=> Thiamin monophosphate + Orthophosphate (R00615, EC 3.6.1.15, 3.6.1.-). Catalysed by nucleoside-triphosphatase: G4Y79_18715; ribosome biogenesis GTPase / thiamine phosphate phosphatase: rsgA.
- Thiamin diphosphate <=> Thiamin triphosphate. Thiamin diphosphate + ADP <=> Thiamin triphosphate + AMP (R11319, EC 2.7.4.3). Catalysed by adenylate kinase: G4Y79_10725.
- Inositol 1-phosphate <=> myo-Inositol. Inositol 1-phosphate + H2O <=> myo-Inositol + Orthophosphate (R01185, EC 3.1.3.25). Catalysed by myo-inositol-1(or 4)-monophosphatase: G4Y79_09035.
- myo-Inositol <=> 2,4,6/3,5-Pentahydroxycyclohexanone. myo-Inositol + NAD+ <=> 2,4,6/3,5-Pentahydroxycyclohexanone + NADH + H+ (R01183, EC 1.1.1.18). Catalysed by myo-inositol 2-dehydrogenase / D-chiro-inositol 1-dehydrogenase: iolG (G4Y79_16925).
- 3D-3,5/4-Trihydroxycyclohexane-1,2-dione <=> 5-Deoxy-D-glucuronate. 3D-3,5/4-Trihydroxycyclohexane-1,2-dione + H2O <=> 5-Deoxy-D-glucuronate (R08603, EC 3.7.1.22). Catalysed by 3D-(3,5/4)-trihydroxycyclohexane-1,2-dione acylhydrolase (decyclizing): iolD (G4Y79_16920).
- 5-Deoxy-D-glucuronate <=> 2-Deoxy-5-keto-D-gluconic acid (R08503, EC 5.3.1.30). Catalysed by 5-deoxy-glucuronate isomerase: iolB (G4Y79_16915).
- Menaquinone <=> Menaquinol. Menaquinone + H+ + NADH <=> Menaquinol + NAD+ (R02964, EC 1.6.5.2). Catalysed by NAD(P)H dehydrogenase (quinone): G4Y79_12880.
- 2-Polyprenyl-6-methoxy-1,4-benzoquinone <=> 2-Polyprenyl-3-methyl-6-methoxy-1,4-benzoquinone. 2-Polyprenyl-6-methoxy-1,4-benzoquinone + S-Adenosyl-L-methionine <=> 2-Polyprenyl-3-methyl-6-methoxy-1,4-benzoquinone + S-Adenosyl-L-homocysteine (R08774). Catalysed by demethylmenaquinone methyltransferase / 2-methoxy-6-polyprenyl-1,4-benzoquinol methylase: G4Y79_01570, G4Y79_17820, G4Y79_19640.
- Links Ubiquinol and Ubiquinone. 2 Ubiquinol + Oxygen + 4 H+ <=> 2 Ubiquinone + 2 H2O + 4 H+ (R11325, EC 7.1.1.7). Catalysed by cytochrome bd ubiquinol oxidase subunit I: G4Y79_09515; cytochrome bd ubiquinol oxidase subunit II: cydB (G4Y79_09510).
- meso-2,6-Diaminoheptanedioate <=> UDP-N-acetylmuramoyl-L-alanyl-gamma-D-glutamyl-meso-2,6-diaminopimelate. ATP + UDP-N-acetylmuramoyl-L-alanyl-D-glutamate + meso-2,6-Diaminoheptanedioate <=> ADP + Orthophosphate + UDP-N-acetylmuramoyl-L-alanyl-gamma-D-glutamyl-meso-2,6-diaminopimelate (R02788, EC 6.3.2.13). Catalysed by UDP-N-acetylmuramoyl-L-alanyl-D-glutamate--2,6-diaminopimelate ligase: G4Y79_19735.
- UDP-N-acetylmuramoyl-L-alanyl-gamma-D-glutamyl-meso-2,6-diaminopimelate <=> UDP-N-acetylmuramoyl-L-alanyl-D-glutamyl-6-carboxy-L-lysyl-D-alanyl-D-alanine. ATP + UDP-N-acetylmuramoyl-L-alanyl-gamma-D-glutamyl-meso-2,6-diaminopimelate + D-Alanyl-D-alanine <=> ADP + Orthophosphate + UDP-N-acetylmuramoyl-L-alanyl-D-glutamyl-6-carboxy-L-lysyl-D-alanyl-D-alanine (R04617, EC 6.3.2.10). Catalysed by Alr-MurF fusion protein: alr (G4Y79_19210); UDP-N-acetylmuramoyl-tripeptide--D-alanyl-D-alanine ligase: G4Y79_13280.
- UDP-N-acetylmuramoyl-L-alanyl-D-glutamyl-6-carboxy-L-lysyl-D-alanyl-D-alanine <=> Undecaprenyl-diphospho-N-acetylmuramoyl-L-alanyl-D-glutamyl-meso-2,6-diaminopimeloyl-D-alanyl-D-alanine. UDP-N-acetylmuramoyl-L-alanyl-D-glutamyl-6-carboxy-L-lysyl-D-alanyl-D-alanine + di-trans,poly-cis-Undecaprenyl phosphate <=> UMP + Undecaprenyl-diphospho-N-acetylmuramoyl-L-alanyl-D-glutamyl-meso-2,6-diaminopimeloyl-D-alanyl-D-alanine (R05630, EC 2.7.8.13). Catalysed by phospho-N-acetylmuramoyl-pentapeptide-transferase: G4Y79_19910.
- Undecaprenyl-diphospho-N-acetylmuramoyl-L-alanyl-D-glutamyl-meso-2,6-diaminopimeloyl-D-alanyl-D-alanine <=> Undecaprenyl-diphospho-N-acetylmuramoyl-(N-acetylglucosamine)-L-alanyl-D-glutamyl-meso-2,6-diaminopimeloyl-D-alanyl-D-alanine. Undecaprenyl-diphospho-N-acetylmuramoyl-L-alanyl-D-glutamyl-meso-2,6-diaminopimeloyl-D-alanyl-D-alanine + UDP-N-acetyl-alpha-D-glucosamine <=> Undecaprenyl-diphospho-N-acetylmuramoyl-(N-acetylglucosamine)-L-alanyl-D-glutamyl-meso-2,6-diaminopimeloyl-D-alanyl-D-alanine + UDP (R05032, EC 2.4.1.227). Catalysed by UDP-N-acetylglucosamine--N-acetylmuramyl-(pentapeptide) pyrophosphoryl-undecaprenol N-acetylglucosamine transferase: G4Y79_19895.
- Sucrose <=> D-Glucose + D-Fructose. Sucrose + H2O <=> D-Fructose + D-Glucose (R00801, EC 3.2.1.20, 3.2.1.26). Catalysed by alpha-glucosidase: G4Y79_20230; beta-fructofuranosidase: G4Y79_21600.
- Cellobiose <=> D-Glucose. Cellobiose + H2O <=> 2 D-Glucose (R00306, EC 3.2.1.21). Catalysed by beta-glucosidase: G4Y79_06775, G4Y79_09985, G4Y79_10110, G4Y79_10115; beta-glucosidase: G4Y79_14450.
- Cellodextrin <=> Cellobiose. Cellodextrin + (n-2) H2O <=> (n-2) D-Glucose + Cellobiose (R02887, EC 3.2.1.21). Catalysed by beta-glucosidase: G4Y79_06775, G4Y79_09985, G4Y79_10110, G4Y79_10115; beta-glucosidase: G4Y79_14450.
- beta-D-Glucoside <=> D-Glucose. beta-D-Glucoside + H2O <=> D-Glucose + ROH (R03527, EC 3.2.1.21). Catalysed by beta-glucosidase: G4Y79_06775, G4Y79_09985, G4Y79_10110, G4Y79_10115; beta-glucosidase: G4Y79_14450.
- D-Glucuronolactone <=> D-Glucarate. D-Glucuronolactone + NAD+ + 2 H2O <=> D-Glucarate + NADH + H+ (R02957, EC 1.2.1.3). Catalysed by aldehyde dehydrogenase (NAD+): G4Y79_06815.
- 2,5-Dioxopentanoate <=> 2-Oxoglutarate. 2,5-Dioxopentanoate + NAD+ + H2O <=> 2-Oxoglutarate + NADH + H+ (R11768, EC 1.2.1.-). Catalysed by alpha-ketoglutaric semialdehyde dehydrogenase: G4Y79_15010.
- L-Xylulose <=> L-Xylulose 1-phosphate. ATP + L-Xylulose <=> ADP + L-Xylulose 1-phosphate (R01902, EC 2.7.1.5). Catalysed by rhamnulokinase: G4Y79_07670.
- L-Arabinose <=> L-Ribulose (R01761, EC 5.3.1.4). Catalysed by L-arabinose isomerase: araA (G4Y79_00885).
- O-Succinyl-L-homoserine <=> 2-Oxobutanoate. O-Succinyl-L-homoserine + H2O <=> 2-Oxobutanoate + Succinate + Ammonia (R00999, EC 2.5.1.48). Catalysed by cystathionine gamma-synthase: G4Y79_14995, G4Y79_16725.
- O-Succinyl-L-homoserine <=> L-Homocysteine. O-Succinyl-L-homoserine + Hydrogen sulfide <=> L-Homocysteine + Succinate (R01288, EC 2.5.1.48). Catalysed by cystathionine gamma-synthase: G4Y79_14995, G4Y79_16725.
- Indole-3-acetaldehyde <=> Indole-3-acetate. Indole-3-acetaldehyde + NAD+ + H2O <=> Indole-3-acetate + NADH + H+ (R02678, EC 1.2.1.3). Catalysed by aldehyde dehydrogenase (NAD+): G4Y79_06815.
- (Indol-3-yl)acetamide <=> Indole-3-acetate. (Indol-3-yl)acetamide + H2O <=> Indole-3-acetate + Ammonia (R03096, EC 3.5.1.4). Catalysed by amidase: G4Y79_03270.
- L-Formylkynurenine <=> Formylanthranilate. L-Formylkynurenine + H2O <=> Formylanthranilate + L-Alanine (R03936, EC 3.7.1.3). Catalysed by kynureninase: G4Y79_10165.
- Formylanthranilate <=> Anthranilate. Formylanthranilate + H2O <=> Formate + Anthranilate (R00988, EC 3.5.1.9). Catalysed by arylformamidase: G4Y79_11930.
- Anthranilate <=> L-Kynurenine. L-Kynurenine + H2O <=> Anthranilate + L-Alanine (R00987, EC 3.7.1.3). Catalysed by kynureninase: G4Y79_10165.
- 3-Hydroxyanthranilate <=> Cinnavalininate. 2 3-Hydroxyanthranilate + 4 Oxygen <=> Cinnavalininate + 2 Superoxide + 2 Hydrogen peroxide + 2 H+ (R02670, EC 1.11.1.6). Catalysed by catalase: G4Y79_12380.
- Nicotinate D-ribonucleotide <=> Nicotinate. Nicotinate D-ribonucleotide + Diphosphate + ADP + Orthophosphate <=> Nicotinate + 5-Phospho-alpha-D-ribose 1-diphosphate + ATP + H2O + H+ (R01724, EC 6.3.4.21). Catalysed by nicotinate phosphoribosyltransferase: G4Y79_14335.
- Nicotinate D-ribonucleotide <=> Nicotinate D-ribonucleoside. Nicotinate D-ribonucleotide + H2O <=> Nicotinate D-ribonucleoside + Orthophosphate (R03346, EC 3.1.3.5). Catalysed by 5'/3'-nucleotidase: surE.
- Nicotinate D-ribonucleoside <=> Nicotinate. Nicotinate D-ribonucleoside + Orthophosphate <=> Nicotinate + alpha-D-Ribose 1-phosphate + H+ (R02295, EC 2.4.2.1). Catalysed by purine-nucleoside phosphorylase: G4Y79_17540.
- NAD+ <=> NADP+. ATP + NAD+ <=> ADP + NADP+ (R00104, EC 2.7.1.23). Catalysed by NAD+ kinase: G4Y79_04130.
- NAD+ <=> Nicotinamide. NAD+ + Histone N6-acetyl-L-lysine + H2O <=> Nicotinamide + Histone-L-lysine + O-Acetyl-ADP-ribose + H+ (R10633, EC 2.3.1.286). Catalysed by NAD-dependent protein deacetylase/lipoamidase: G4Y79_10900, G4Y79_14800.
- NAD+ <=> Nicotinamide. NAD+ + Protein N6-acetyl-L-lysine + H2O <=> Nicotinamide + Protein lysine + O-Acetyl-ADP-ribose + H+ (R10634, EC 2.3.1.286). Catalysed by NAD-dependent protein deacetylase/lipoamidase: G4Y79_10900, G4Y79_14800.
- dGDP <=> dGTP. dGTP + Pyruvate <=> dGDP + Phosphoenolpyruvate (R01858, EC 2.7.1.40). Catalysed by pyruvate kinase: G4Y79_09005, pyk.
- dGDP <=> dGMP. ATP + dGMP <=> ADP + dGDP (R02090, EC 2.7.4.8). Catalysed by guanylate kinase: gmk.
- Links Enzyme N6-(lipoyl)lysine + 4-Methyl-2-oxopentanoate and [Dihydrolipoyllysine-residue (2-methylpropanoyl)transferase] S-(3-methylbutanoyl)dihydrolipoyllysine. 4-Methyl-2-oxopentanoate + Enzyme N6-(lipoyl)lysine <=> [Dihydrolipoyllysine-residue (2-methylpropanoyl)transferase] S-(3-methylbutanoyl)dihydrolipoyllysine + CO2 (R01702, EC 1.2.4.4). Catalysed by 2-oxoisovalerate dehydrogenase E1 component subunit alpha: G4Y79_20265; 2-oxoisovalerate dehydrogenase E1 component subunit beta: G4Y79_20270.
- L-Alanine <=> Pyruvate. L-Alanine + NAD+ + H2O <=> Pyruvate + Ammonia + NADH + H+ (R00396, EC 1.4.1.1). Catalysed by alanine dehydrogenase: ald (G4Y79_10275).
- L-Alanine <=> D-Alanine (R00401, EC 5.1.1.1). Catalysed by Alr-MurF fusion protein: alr.
- 2,3-Dihydroxytoluene <=> 2-Hydroxy-6-keto-2,4-heptadienoate. 2,3-Dihydroxytoluene + Oxygen <=> 2-Hydroxy-6-keto-2,4-heptadienoate (R04089, EC 1.13.11.2). Catalysed by catechol 2,3-dioxygenase: G4Y79_23765.
- 4-Guanidinobutanamide <=> 4-Guanidinobutanoate. 4-Guanidinobutanamide + H2O <=> 4-Guanidinobutanoate + Ammonia (R03180, EC 3.5.1.4). Catalysed by amidase: G4Y79_03270.
- L-Arginine <=> D-Arginine (R00567, EC 5.1.1.10). Catalysed by amino-acid racemase: G4Y79_08270.
- Indole <=> L-Tryptophan. L-Serine + Indole <=> L-Tryptophan + H2O (R00674, EC 4.2.1.20). Catalysed by tryptophan synthase alpha chain: G4Y79_13770; tryptophan synthase beta chain: trpB; tryptophan synthase beta chain: G4Y79_08585.
- D-Gluconic acid <=> D-Glucono-1,5-lactone. D-Glucono-1,5-lactone + H2O <=> D-Gluconic acid (R01519, EC 3.1.1.17). Catalysed by gluconolactonase: G4Y79_07345.
- D-Glucono-1,5-lactone <=> beta-D-Glucose. beta-D-Glucose + NAD+ <=> D-Glucono-1,5-lactone + NADH + H+ (R01520, EC 1.1.1.47). Catalysed by glucose 1-dehydrogenase: G4Y79_08425.
- D-Glucono-1,5-lactone <=> beta-D-Glucose. beta-D-Glucose + NADP+ <=> D-Glucono-1,5-lactone + NADPH + H+ (R01521, EC 1.1.1.47). Catalysed by glucose 1-dehydrogenase: G4Y79_08425.
- D-Gluconic acid <=> 6-Phospho-D-gluconate. ATP + D-Gluconic acid <=> ADP + 6-Phospho-D-gluconate (R01737, EC 2.7.1.12). Catalysed by gluconokinase: G4Y79_00700.
- 2-Dehydro-3-deoxy-D-gluconate <=> (4S)-4,6-Dihydroxy-2,5-dioxohexanoate. 2-Dehydro-3-deoxy-D-gluconate + NAD+ <=> (4S)-4,6-Dihydroxy-2,5-dioxohexanoate + NADH + H+ (R01542, EC 1.1.1.127). Catalysed by 2-dehydro-3-deoxy-D-gluconate 5-dehydrogenase: G4Y79_05485.
- O-Phospho-L-serine <=> L-Cysteine. O-Phospho-L-serine + Hydrogen sulfide <=> L-Cysteine + Orthophosphate (R07274, EC 2.5.1.47). Catalysed by cysteine synthase: cysK.
- Androstenedione <=> Androsta-1,4-diene-3,17-dione. Androstenedione + Acceptor <=> Androsta-1,4-diene-3,17-dione + Reduced acceptor (R09884, EC 1.3.99.4). Catalysed by 3-oxosteroid 1-dehydrogenase: G4Y79_12490.
- Thymine <=> Thymidine. Thymidine + Orthophosphate <=> Thymine + 2-Deoxy-D-ribose 1-phosphate (R01570, EC 2.4.2.2). Catalysed by pyrimidine-nucleoside phosphorylase: G4Y79_14355.
- Thymidine <=> dTMP. ATP + Thymidine <=> ADP + dTMP (R01567, EC 2.7.1.21). Catalysed by thymidine kinase: G4Y79_15695.
- dTTP <=> dTMP. dTTP + H2O <=> dTMP + Diphosphate (R11323, EC 3.6.1.-). Catalysed by nucleoside triphosphate pyrophosphatase: maf.
- Thymidine <=> dTMP. dTMP + H2O <=> Thymidine + Orthophosphate (R01569, EC 3.1.3.5, 3.1.3.-). Catalysed by 5'/3'-nucleotidase: surE; pyrimidine 5'-nucleotidase: G4Y79_07755.
- Coenzyme F420 <=> Coenzyme F420-3. ATP + Coenzyme F420 + L-Glutamate <=> ADP + Coenzyme F420-3 + Orthophosphate (R09401, EC 6.3.2.32). Catalysed by gamma-F420-2:alpha-L-glutamate ligase: G4Y79_21850.
- 3-Hydroxypimeloyl-CoA <=> 3-Oxopimeloyl-CoA. 3-Hydroxypimeloyl-CoA + NAD+ <=> 3-Oxopimeloyl-CoA + NADH + H+ (R05305, EC 1.1.1.35). Catalysed by 3-hydroxyacyl-CoA dehydrogenase: G4Y79_20145.
- 3-Oxopimeloyl-CoA <=> Glutaryl-CoA. 3-Oxopimeloyl-CoA + CoA <=> Glutaryl-CoA + Acetyl-CoA (R05586, EC 2.3.1.16). Catalysed by acetyl-CoA acyltransferase: G4Y79_20150.
- Biotin <=> Biotinyl-5'-AMP. ATP + Biotin <=> Diphosphate + Biotinyl-5'-AMP (R01074, EC 6.3.4.15). Catalysed by BirA family transcriptional regulator, biotin operon repressor / biotin---[acetyl-CoA-carboxylase] ligase: G4Y79_18105.
- Biotinyl-5'-AMP <=> Holo-[carboxylase]. Biotinyl-5'-AMP + Apo-[carboxylase] <=> AMP + Holo-[carboxylase] (R05145, EC 6.3.4.15). Catalysed by BirA family transcriptional regulator, biotin operon repressor / biotin---[acetyl-CoA-carboxylase] ligase: G4Y79_18105.
- Allantoate <=> (S)-Ureidoglycine. Allantoate + H2O <=> (S)-Ureidoglycine + Ammonia + CO2 (R02423, EC 3.5.3.9). Catalysed by allantoate deiminase: G4Y79_02030, G4Y79_22410.

This pathway is Metabolic pathways - Phototrophicus methaneseepsis.
KEGG pathway pmet01100
